Generic genome-scale metabolic model of Homo sapiens (jyryu3161/troppo): Beta oxidation of unsaturated fatty acids (n-9) (mitochondrial)
Organism: Homo sapiens
21 reactions and 14 genes.

- (13Z)-docosenoyl-CoA + FAD → FADH2 + trans,cis-2,13-docosadienoyl-CoA in the mitochondria. Medium-Chain Acyl Coenzyme A Dehydrogenase (EC 1.3.8.7, 1.3.8.8, 1.3.8.9, 1.3.99.-), encoded by ACADVL or ACADL or ACADM or ACAD9.
- H2O + trans,cis-2,13-docosadienoyl-CoA → 3(S)-hydroxy-13-cis-docosenoyl-CoA in the mitochondria. Enoyl Coenzyme A Hydratase (EC 4.2.1.17), encoded by HADHA and EHHADH and ECHS1.
- 3(S)-hydroxy-13-cis-docosenoyl-CoA + NAD+ → 3-oxo-13cis-docosenoyl-CoA + H+ + NADH in the mitochondria. 3-Hydroxyacyl Coenzyme A Dehydrogenase (EC 1.1.1.35, 1.1.1.211), encoded by HSD17B10 and HADHA and HADH.
- 3-oxo-13cis-docosenoyl-CoA + CoA → (11Z)-eicosenoyl-CoA + acetyl-CoA in the mitochondria. Acetyl Coenzyme A C-Acyltransferase (EC 2.3.1.16, 1.1.1.211), encoded by HADHA and HADHB and ACAA2.
- (11Z)-eicosenoyl-CoA + FAD → FADH2 + trans,cis-2,11-eicosadienoyl-CoA in the mitochondria. Medium-Chain Acyl Coenzyme A Dehydrogenase (EC 1.3.8.7, 1.3.8.8, 1.3.8.9, 1.3.99.-), encoded by ACADVL or ACADL or ACADM or ACAD9.
- H2O + trans,cis-2,11-eicosadienoyl-CoA → 3(S)-hydroxy-11-cis-eicosenoyl-CoA in the mitochondria. Enoyl Coenzyme A Hydratase (EC 4.2.1.17), encoded by HADHA and EHHADH and ECHS1.
- 3(S)-hydroxy-11-cis-eicosenoyl-CoA + NAD+ → 3-oxo-11-cis-eicosenoyl-CoA + H+ + NADH in the mitochondria. 3-Hydroxyacyl Coenzyme A Dehydrogenase (EC 1.1.1.35, 1.1.1.211), encoded by HSD17B10 and HADHA and HADH.
- 3-oxo-11-cis-eicosenoyl-CoA + CoA → acetyl-CoA + oleoyl-CoA in the mitochondria. Acetyl Coenzyme A C-Acyltransferase (EC 2.3.1.16, 1.1.1.211), encoded by HADHA and HADHB and ACAA2.
- FAD + oleoyl-CoA → FADH2 + trans,cis-octadeca-2,9-dienoyl-CoA in the mitochondria. HMR_3226 (EC 1.3.8.7, 1.3.8.8, 1.3.8.9, 1.3.99.-), encoded by ACADVL or ACADL or ACADM or ACAD9.
- H2O + trans,cis-octadeca-2,9-dienoyl-CoA → (S)-3-hydroxyoleyleoyl-CoA in the mitochondria. HMR_3227 (EC 4.2.1.17), encoded by HADHA and EHHADH and ECHS1.
- (S)-3-hydroxyoleyleoyl-CoA + NAD+ → 3-oxooleoyl-CoA + H+ + NADH in the mitochondria. HMR_3228 (EC 1.1.1.35, 1.1.1.211), encoded by HSD17B10 and HADHA and HADH.
- 3-oxooleoyl-CoA + CoA → 7-hexadecenoyl-CoA + acetyl-CoA in the mitochondria. Acetyl Coenzyme A C-Acyltransferase (EC 2.3.1.16, 1.1.1.211), encoded by HADHA and HADHB and ACAA2.
- 7-hexadecenoyl-CoA + FAD → FADH2 + trans,cis-hexadeca-2,7-dienoyl-CoA in the mitochondria. Medium-Chain Acyl Coenzyme A Dehydrogenase (EC 1.3.8.7, 1.3.8.8, 1.3.8.9, 1.3.99.-), encoded by ACADVL or ACADL or ACADM or ACAD9. PMID 1047780, 8973539, 11135616.
- H2O + trans,cis-hexadeca-2,7-dienoyl-CoA → (S)-3-hydroxy-7-hexadecenoyl-CoA in the mitochondria. Enoyl Coenzyme A Hydratase (EC 4.2.1.17), encoded by HADHA and EHHADH and ECHS1. PMID 9920399, 10407780, 9568246, 7923814.
- (S)-3-hydroxy-7-hexadecenoyl-CoA + NAD+ → 3-oxo-7-hexadecenoyl-CoA + H+ + NADH in the mitochondria. 3-Hydroxyacyl Coenzyme A Dehydrogenase (EC 1.1.1.35, 1.1.1.211), encoded by HSD17B10 and HADHA and HADH. PMID 7923814, 8319713, 11427448, 9920399.
- 3-oxo-7-hexadecenoyl-CoA + CoA → 5-tetradecenoyl-CoA + acetyl-CoA in the mitochondria. Acetyl Coenzyme A C-Acyltransferase (EC 2.3.1.16, 1.1.1.211), encoded by HADHA and HADHB and ACAA2. PMID 7923814, 9920399, 9568246.
- 5-tetradecenoyl-CoA + FAD → FADH2 + trans,cis-myristo-2,5-dienoyl-CoA in the mitochondria. Medium-Chain Acyl Coenzyme A Dehydrogenase (EC 1.3.8.7, 1.3.8.8, 1.3.8.9, 1.3.99.-), encoded by ACADVL or ACADL or ACADM or ACAD9. PMID 1047780, 8973539, 11135616.
- H2O + trans,cis-myristo-2,5-dienoyl-CoA → cis-(3S)-hydroxytetradec-5-enoyl-CoA in the mitochondria. Enoyl Coenzyme A Hydratase (EC 4.2.1.17), encoded by HADHA and EHHADH and ECHS1. PMID 9568246, 7923814, 9920399, 10407780.
- cis-(3S)-hydroxytetradec-5-enoyl-CoA + NAD+ → 3-oxomyrist-5-enoyl-CoA + H+ + NADH in the mitochondria. 3-Hydroxyacyl Coenzyme A Dehydrogenase (EC 1.1.1.35, 1.1.1.211), encoded by HSD17B10 and HADHA and HADH. PMID 8319713, 11427448, 9920399, 7923814.
- 3-oxomyrist-5-enoyl-CoA + CoA → (3Z)-dodecenoyl-CoA + acetyl-CoA in the mitochondria. Acetyl Coenzyme A C-Acyltransferase (EC 2.3.1.16, 1.1.1.211), encoded by HADHA and HADHB and ACAA2. PMID 9920399, 9568246, 7923814.
- (2E)-dodecenoyl-CoA ⇌ (3Z)-dodecenoyl-CoA in the mitochondria. HMR_3239 (EC 5.3.3.8, 5.3.3.-), encoded by ECH1 or ECI1 or ECI2. PMID 8486162. KEGG R04100; MetaNetX MNXR97183.

Genes: ACADVL, ACADL, ACADM, ACAD9, HADHA, EHHADH, ECHS1, HSD17B10, HADH, HADHB, ACAA2, ECH1, ECI1, ECI2